bin_010 (David-Lee86/min-com-choc): D-phenylglycine degradation
Organism: an organism or community that the file does not name
3 reactions and 1 gene.

1. RXN-21531
   2-oxoglutarate + D-phenylglycine ⇌ L-glutamate + phenylglyoxylate  (cytosol)

2. benzoylformate carboxy-lyase
   phenylglyoxylate + H+ → CO2 + benzaldehyde  (cytosol)
   Genes: bin_010_contig22_10129_11826_+

3. Benzaldehyde:NAD+ oxidoreductase
   benzaldehyde + H2O + NAD+ → benzoate + NADH + 2 H+  (cytosol)